A KEGG organism pathway
Organism: Bacillus sp. SB49 (Prokaryotes > Bacteria > Bacilli > Bacillus)
Projected from a reference pathway through KEGG orthologs, so not all of it need apply to this organism.

[Reactions]
D-Glucose 1-phosphate => dTDP-glucose. dTTP + D-Glucose 1-phosphate <=> Diphosphate + dTDP-glucose (R02328, EC 2.7.7.24). Catalysed by glucose-1-phosphate thymidylyltransferase: rfbA (M662_16545).
dTDP-glucose => dTDP-4-oxo-6-deoxy-D-glucose. dTDP-glucose <=> dTDP-4-oxo-6-deoxy-D-glucose + H2O (R06513, EC 4.2.1.46). Catalysed by dTDP-glucose 4,6-dehydratase: rfbB (M662_16530).

The pathway described above: Acarbose and validamycin biosynthesis - Bacillus sp. SB49
KEGG pathway basb00525
Class: Metabolism > Biosynthesis of other secondary metabolites
